Clostridium difficile 630 (csbl/Jenior_CdifficileGENRE_2021): Folate biosynthesis
Organism: Clostridioides difficile 630
12 reactions and 11 genes.
The model file names no subsystems; reactions are grouped by the subsystem or pathway that their identifiers have in BiGG, VMH, KEGG or MetaCyc, so a group may be only a fragment of its pathway.

- Dihydroneopterin ⇌ Glycolaldehyde + 6-hydroxymethyl dihydropterin in the cytosol. 2-amino-4-hydroxy-6-(D-erythro-1,2,3-trihydroxypropyl)-7,8-dihydropteridine glycolaldehyde-lyase (EC 4.1.2.25), encoded by 272563_._8_._peg_._1523.
- ATP + 6-hydroxymethyl dihydropterin → AMP + H+ + 2-Amino-4-hydroxy-6-hydroxymethyl-7-8-dihydropteridinediphosphate in the cytosol. ATP:2-amino-4-hydroxy-6-hydroxymethyl-7,8-dihydropteridine 6'-pyrophosphotransferase (EC 2.7.6.3), encoded by 272563_._8_._peg_._1524.
- ABEE + 2-Amino-4-hydroxy-6-hydroxymethyl-7-8-dihydropteridinediphosphate → PPi + H+ + Dihydropteroate in the cytosol. 2-amino-4-hydroxy-6-hydroxymethyl-7,8-dihydropteridine-diphosphate:4-aminobenzoate 2-amino-4-hydroxydihydropteridine-6-methenyltransferase (EC 2.5.1.15), encoded by 272563_._8_._peg_._1522 or 272563_._8_._peg_._1925.
- ABEE + 6-hydroxymethyl dihydropterin ⇌ H2O + Dihydropteroate in the cytosol. 2-amino-4-hydroxy-6-hydroxymethyl-7,8-dihydropteridine:4-aminobenzoate 2-amino-4-hydroxydihydropteridine-6-methenyltransferase (EC 2.5.1.15), encoded by 272563_._8_._peg_._1522 or 272563_._8_._peg_._1925.
- ATP + L-Glutamate + Dihydropteroate → ADP + Phosphate + H+ + Dihydrofolate in the cytosol. 7,8-dihydropteroate:L-glutamate ligase (ADP-forming) (EC 6.3.2.12, 6.3.2.17), encoded by 272563_._8_._peg_._3406 and 272563_._8_._peg_._3406.
- L-Glutamine + Chorismate ⇌ L-Glutamate + ADC in the cytosol. chorismate:L-glutamine aminotransferase (EC 2.6.1.85), encoded by 272563_._8_._peg_._1517 or 272563_._8_._peg_._1518.
- ATP + L-Glutamate + Tetrahydrofolate → ADP + Phosphate + H+ + THF-L-glutamate in the cytosol. Tetrahydrofolate:L-glutamate gamma-ligase (ADP-forming) (EC 6.3.2.17), encoded by 272563_._8_._peg_._3406 and 272563_._8_._peg_._3406.
- ADC → Pyruvate + H+ + ABEE in the cytosol. 4-amino-4-deoxychorismate pyruvate-lyase (EC 4.1.3.38), encoded by 272563_._8_._peg_._1519.
- H2O + GTP → Formamidopyrimidine nucleoside triphosphate in the cytosol. GTP 8,9-hydrolase (EC 3.5.4.16), encoded by 272563_._8_._peg_._1521 or (272563_._8_._peg_._1910 or 272563_._8_._peg_._1912).
- H2O + Formamidopyrimidine nucleoside triphosphate ⇌ Formate + H+ + 2,5-Diaminopyrimidine nucleoside triphosphate in the cytosol. formamidopyrimidine nucleoside triphosphate amidohydrolase (EC 3.5.4.16), encoded by 272563_._8_._peg_._1521 or (272563_._8_._peg_._1910 or 272563_._8_._peg_._1912).
- 2,5-Diaminopyrimidine nucleoside triphosphate ⇌ 2,5-Diamino-6-(5'-triphosphoryl-3',4'-trihydroxy-2'-oxopentyl)- amino-4-oxopyrimidine in the cytosol. 2,5-Diaminopyrimidine nucleoside triphosphate mutase (EC 3.5.4.16), encoded by 272563_._8_._peg_._1521 or (272563_._8_._peg_._1910 or 272563_._8_._peg_._1912).
- 2,5-Diamino-6-(5'-triphosphoryl-3',4'-trihydroxy-2'-oxopentyl)- amino-4-oxopyrimidine → H2O + 7,8-Dihydroneopterin 3'-triphosphate in the cytosol. 2-Amino-4-hydroxy-6-(erythro-1,2,3-trihydroxypropyl) dihydropteridine triphosphate hydrolase (EC 3.5.4.16), encoded by 272563_._8_._peg_._1521 or (272563_._8_._peg_._1910 or 272563_._8_._peg_._1912).